Galactose metabolism in Homo sapiens
Subsystem of blankName (saracardoso/Metabolic_Models), a genome-scale metabolic model of Homo sapiens. It holds 21 reactions and 29 genes.

1. MAR04130, EC 2.7.1.6
   ATP + galactose -> ADP + alpha-D-galactose-1-phosphate + H+  (cytosol)
   Genes: GALK1 or GALK2

2. MAR04131, EC 2.7.7.12
   glucose-1-phosphate + UDP-galactose <-> alpha-D-galactose-1-phosphate + UDP-glucose  (cytosol)
   Genes: GALT

3. MAR08767, EC 2.7.7.12
   alpha-D-galactose-1-phosphate + H+ + UTP -> PPi + UDP-galactose  (cytosol)
   Genes: GALT Closed in the default model.

4. MAR04128, EC 5.1.3.2
   UDP-galactose <-> UDP-glucose  (cytosol)
   Genes: GALE
   Evidence: PMID 191453, 845161

5. MAR04132, EC 2.7.7.12
   galactose-1-phosphate + UDP-glucose -> glucose-1-phosphate + UDP-galactose  (cytosol)
   Genes: GALT
   Evidence: PMID 10993714 Closed in the default model.

6. MAR03944, EC 2.7.7.9
   glucose-1-phosphate + H+ + UTP -> PPi + UDP-glucose  (cytosol)
   Genes: UGP2
   Evidence: PMID 223665, 4433565, 4436332, 6318818, 6320876, 8612650

7. MAR04303, EC 3.2.1.10, 3.2.1.20, 3.2.1.48
   H2O + sucrose -> fructose + glucose  (extracellular)
   Genes: SI or GAA or GANC or MGAM
   Evidence: PMID 12055199

8. MAR04832, EC 3.2.1.23
   3-keto-beta-D-galactose + glucose <-> 3-ketolactose + H2O  (extracellular)
   Genes: LCT and GLB1L and GLB1 and TMPPE
   Evidence: PMID 3109378

9. MAR04831, EC 1.1.99.13
   lactose + NAD+ <-> 3-ketolactose + H+ + NADH  (extracellular)

10. MAR04414, EC 2.7.1.6
   ATP + galactose -> ADP + galactose-1-phosphate + H+  (cytosol)
   Genes: GALK1 or GALK2 or FAM227B
   Evidence: PMID 8908517 Closed in the default model.

11. MAR04415, EC 3.2.1.23, 3.2.1.108
   H2O + lactose -> galactose + glucose  (extracellular)
   Genes: LCT and GLB1L and GLB1 and TMPPE
   Evidence: PMID 6786877

12. MAR04416, EC 3.2.1.22, 3.2.1.23
   galactosylglycerol + H2O -> galactose + glycerol  (extracellular)
   Genes: GLA or GLB1 or RPL36A
   Evidence: PMID 3569296

13. MAR07674, EC 2.4.1.22
   glucose + UDP-galactose -> H+ + lactose + UDP  (Golgi apparatus)
   Genes: B4GALT1 or B4GALT2 or LALBA Closed in the default model.

14. MAR08761, EC 2.7.1.3
   ATP + D-tagatose -> ADP + D-tagatose-6-phosphate + H+  (cytosol)
   Genes: KHK Closed in the default model.

15. MAR04775, EC 2.7.1.11
   D-tagatose-6-phosphate + ITP -> H+ + IDP + tagatose-1,6-bisphosphate  (cytosol)
   Genes: PFKP or PFKL or PFKM
   Evidence: PMID 131802, 1810251 Closed in the default model.

16. MAR04774, EC 2.7.1.11
   CDP + H+ + tagatose-1,6-bisphosphate -> CTP + D-tagatose-6-phosphate  (cytosol)
   Genes: PFKP or PFKL or PFKM
   Evidence: PMID 131802, 1810251, 193556, 2987258, 6091737 Closed in the default model.

17. MAR08762, EC 4.1.2.13
   D-tagatose-6-phosphate -> DHAP + glyceraldehyde  (cytosol)
   Genes: ALDOC or ALDOB or ALDOA or LOC112694756 Closed in the default model.

18. MAR08764, EC 3.2.1.108
   H2O + lactose -> galactose + glucose  (lysosome)
   Genes: LCT Closed in the default model.

19. MAR08766, EC 1.1.1.21
   galactose + H+ + NADPH <-> galactitol + NADP+  (cytosol)
   Genes: AKR1B1 or AKR1B10

20. Ketohexokinase (D-Tagatose), EC 2.7.1.3
   ATP + D-tagatose -> ADP + H+ + D-Tagatose 1-Phosphate  (cytosol)
   Genes: KHK
   Evidence: PMID 2996495, 6284103, 6298387 Closed in the default model.

21. D-Tagatose 1-Phosphate D-Glyceraldehyde-3-Phosphate-Lyase, EC 4.1.2.13
   D-Tagatose 1-Phosphate -> DHAP + glyceraldehyde  (cytosol)
   Genes: ALDOB
   Evidence: PMID 2996495, 6284103, 6298387 Closed in the default model.